A KEGG organism pathway
Organism: Helicobacter pylori SNT49 (Prokaryotes > Bacteria > Campylobacterota > Helicobacter)
Genes are placed on KEGG's reference pathway by orthology. The organism may not use every step.

Reaction sequence 1 (genes listed for only part of it):
1) Tetrahydrofolate <=> 5,10-Methylenetetrahydrofolate. 5,10-Methylenetetrahydrofolate + Glycine + H2O <=> Tetrahydrofolate + L-Serine (R00945, EC 2.1.2.1). Catalysed by glycine hydroxymethyltransferase: HPSNT_01100.
2) 5,10-Methylenetetrahydrofolate <=> 5,10-Methenyltetrahydrofolate. 5,10-Methylenetetrahydrofolate + NADP+ <=> 5,10-Methenyltetrahydrofolate + NADPH (R01220, EC 1.5.1.5). Catalysed by methylenetetrahydrofolate dehydrogenase (NADP+) / methenyltetrahydrofolate cyclohydrolase: HPSNT_02965.
3) 5,10-Methenyltetrahydrofolate <=> 10-Formyltetrahydrofolate. 5,10-Methenyltetrahydrofolate + H2O <=> 10-Formyltetrahydrofolate + H+ (R01655, EC 3.5.4.9). Catalysed by methylenetetrahydrofolate dehydrogenase (NADP+) / methenyltetrahydrofolate cyclohydrolase: HPSNT_02965.
4) 10-Formyltetrahydrofolate <=> Tetrahydrofolate. Reaction R00943. No gene is listed for this step.

Further reactions:
- 5,10-Methylenetetrahydrofolate <=> Tetrahydrofolate. 5,10-Methylenetetrahydrofolate + dUMP + NADPH + H+ <=> Tetrahydrofolate + dTMP + NADP+ (R06613, EC 2.1.1.148). Catalysed by thymidylate synthase (FAD): thyX (HPSNT_07590).
- Folinic acid => 5,10-Methenyltetrahydrofolate. ATP + Folinic acid + H+ <=> ADP + Orthophosphate + 5,10-Methenyltetrahydrofolate (R02301, EC 6.3.3.2). Catalysed by 5-formyltetrahydrofolate cyclo-ligase: HPSNT_03940.
- 10-Formyltetrahydrofolate => Tetrahydrofolate. 10-Formyltetrahydrofolate + H2O <=> Formate + Tetrahydrofolate (R00944, EC 3.5.1.10). Catalysed by formyltetrahydrofolate deformylase: HPSNT_07070.
- 10-Formyltetrahydrofolate => Tetrahydrofolate. L-Methionyl-tRNA + 10-Formyltetrahydrofolate <=> Tetrahydrofolate + N-Formylmethionyl-tRNA (R03940, EC 2.1.2.9). Catalysed by methionyl-tRNA formyltransferase: fmt (HPSNT_05675).

This pathway is One carbon pool by folate - Helicobacter pylori SNT49.
KEGG pathway hen00670
Class: Metabolism > Metabolism of cofactors and vitamins
